Metabolic pathways - Kaistella haifensis (part 2 of 5)
KEGG pathway khi01100
Organism: Kaistella haifensis (Prokaryotes > Bacteria > Bacteroidota > Kaistella)
The steps and any description are KEGG's general ones. This genome's genes are matched to them by orthology.

UDP-GalNAcA biosynthesis, UDP-GlcNAc => UDP-GalNAcA (module M01036, complete in this genome):
Step 1: UDP-N-acetyl-alpha-D-glucosamine <=> UDP-N-acetyl-2-amino-2-deoxy-D-glucuronate. UDP-N-acetyl-alpha-D-glucosamine + 2 NAD+ + H2O <=> UDP-N-acetyl-2-amino-2-deoxy-D-glucuronate + 2 NADH + 2 H+ (R00421, EC 1.1.1.136). Catalysed by UDP-N-acetyl-D-glucosamine/UDP-N-acetyl-D-galactosamine dehydrogenase: EG338_06110.
Step 2: UDP-N-acetyl-2-amino-2-deoxy-D-glucuronate <=> UDP-N-acetyl-D-galactosaminuronic acid (R08706, EC 5.1.3.45). Catalysed by UDP-N-acetylglucosamine/UDP-N-acetyl-alpha-D-glucosaminouronate 4-epimerase: EG338_06105.
Step 3: From the substrate of step 1: UDP-N-acetyl-alpha-D-glucosamine <=> UDP-N-acetyl-D-galactosamine (R00418, EC 5.1.3.7). Catalysed by UDP-N-acetylglucosamine/UDP-N-acetyl-alpha-D-glucosaminouronate 4-epimerase: EG338_06105.
Step 4: UDP-N-acetyl-D-galactosamine <=> UDP-N-acetyl-D-galactosaminuronic acid. UDP-N-acetyl-D-galactosamine + 2 NAD+ + H2O <=> UDP-N-acetyl-D-galactosaminuronic acid + 2 NADH + 2 H+ (R06894, EC 1.1.1.-). Catalysed by UDP-N-acetyl-D-glucosamine/UDP-N-acetyl-D-galactosamine dehydrogenase: EG338_06110.

C10-C20 isoprenoid biosynthesis, bacteria (module M00364, complete in this genome):
Step 1: Dimethylallyl diphosphate + Isopentenyl diphosphate <=> Geranyl diphosphate. Dimethylallyl diphosphate + Isopentenyl diphosphate <=> Diphosphate + Geranyl diphosphate (R01658, EC 2.5.1.1). Catalysed by geranylgeranyl diphosphate synthase, type II: EG338_08020.
Step 2: Geranyl diphosphate + Isopentenyl diphosphate <=> trans,trans-Farnesyl diphosphate. Geranyl diphosphate + Isopentenyl diphosphate <=> Diphosphate + trans,trans-Farnesyl diphosphate (R02003, EC 2.5.1.10). Catalysed by geranylgeranyl diphosphate synthase, type II: EG338_08020.
Step 3: trans,trans-Farnesyl diphosphate + Isopentenyl diphosphate <=> Geranylgeranyl diphosphate. trans,trans-Farnesyl diphosphate + Isopentenyl diphosphate <=> Diphosphate + Geranylgeranyl diphosphate (R02061, EC 2.5.1.29). Catalysed by geranylgeranyl diphosphate synthase, type II: EG338_08020.

Fatty acid biosynthesis, initiation (module M00082, complete in this genome):
Step 1: Acetyl-CoA <=> Malonyl-CoA. ATP + Acetyl-CoA + HCO3- <=> ADP + Orthophosphate + Malonyl-CoA (R00742, EC 6.4.1.2). Catalysed by acetyl-CoA carboxylase, biotin carboxylase subunit: accC (EG338_01020); acetyl-CoA carboxylase carboxyl transferase subunit alpha: EG338_00985; acetyl-CoA carboxylase carboxyl transferase subunit beta: accD (EG338_03045); acetyl-CoA carboxylase biotin carboxyl carrier protein: accB (EG338_01025).
Step 2: Malonyl-CoA <=> Malonyl-[acyl-carrier protein]. Malonyl-CoA + Acyl-carrier protein <=> CoA + Malonyl-[acyl-carrier protein] (R01626, EC 2.3.1.39). Catalysed by [acyl-carrier-protein] S-malonyltransferase: fabD (EG338_02270).
Step 3: From the substrate of step 1: Acetyl-CoA <=> Acetyl-[acyl-carrier protein]. Reaction R01624. No gene is listed for this step.
Step 4: Acetyl-[acyl-carrier protein] + Malonyl-[acyl-carrier protein] <=> Acetoacetyl-[acp]. Reaction R04355. No gene is listed for this step.
- Alternative to steps 3-4: Acetyl-CoA + Malonyl-[acyl-carrier protein] <=> Acetoacetyl-[acp]. Acetyl-CoA + Malonyl-[acyl-carrier protein] <=> Acetoacetyl-[acp] + CoA + CO2 (R10707, EC 2.3.1.180). Catalysed by 3-oxoacyl-[acyl-carrier-protein] synthase III: EG338_07610, EG338_07695, EG338_09700.

Phosphatidylethanolamine (PE) biosynthesis, PA => PS => PE (module M00093, complete in this genome):
Step 1: Phosphatidate <=> CDP-diacylglycerol. CTP + Phosphatidate <=> Diphosphate + CDP-diacylglycerol (R01799, EC 2.7.7.41). Catalysed by phosphatidate cytidylyltransferase: EG338_02860.
Step 2: CDP-diacylglycerol <=> Phosphatidylserine. CDP-diacylglycerol + L-Serine <=> CMP + Phosphatidylserine (R01800, EC 2.7.8.8). Catalysed by CDP-diacylglycerol---serine O-phosphatidyltransferase: EG338_12805.
Step 3: Phosphatidylserine <=> Phosphatidylethanolamine. Phosphatidylserine <=> Phosphatidylethanolamine + CO2 (R02055, EC 4.1.1.65). Catalysed by phosphatidylserine decarboxylase: EG338_02865.

Glycogen biosynthesis, glucose-1P => glycogen/starch (module M00854, complete in this genome):
Step 1: D-Glucose 1-phosphate <=> UDP-glucose. Reaction R00289. No gene is listed for this step.
Step 2: UDP-glucose <=> Amylose. Reaction R00292. No gene is listed for this step.
Step 3: From the substrate of step 1: D-Glucose 1-phosphate <=> ADP-glucose. ATP + D-Glucose 1-phosphate <=> Diphosphate + ADP-glucose (R00948, EC 2.7.7.27). Catalysed by glucose-1-phosphate adenylyltransferase: EG338_08820.
Step 4: ADP-glucose <=> Amylose. ADP-glucose + Amylose <=> ADP + Amylose (R02421, EC 2.4.1.21). Catalysed by starch synthase: EG338_07280, EG338_12700.
Step 5: Amylose <=> Starch (R02110, EC 2.4.1.18). Catalysed by 1,4-alpha-glucan branching enzyme: glgB (EG338_12705).

GDP-Man biosynthesis, Fru-6P => GDP-Man (module M01000, complete in this genome):
Step 1: D-Fructose 6-phosphate <=> D-Mannose 6-phosphate. D-Mannose 6-phosphate <=> D-Fructose 6-phosphate (R00772, EC 5.3.1.8). Catalysed by mannose-6-phosphate isomerase: EG338_00995.
Step 2: D-Mannose 6-phosphate <=> D-Mannose 1-phosphate (R01818, EC 5.4.2.8). Catalysed by phosphomannomutase: glmM (EG338_03765).
Step 3: D-Mannose 1-phosphate <=> GDP-mannose. GTP + D-Mannose 1-phosphate <=> Diphosphate + GDP-mannose (R00885, EC 2.7.7.13). Catalysed by mannose-1-phosphate guanylyltransferase: EG338_03400.

Cysteine biosynthesis, serine => cysteine (module M00021, complete in this genome):
Step 1: L-Serine <=> O-Acetyl-L-serine. L-Serine + Acetyl-CoA <=> O-Acetyl-L-serine + CoA (R00586, EC 2.3.1.30). Catalysed by serine O-acetyltransferase: EG338_00330, EG338_02440.
Step 2: O-Acetyl-L-serine + Hydrogen sulfide <=> L-Cysteine. O-Acetyl-L-serine + Hydrogen sulfide <=> L-Cysteine + Acetate (R00897, EC 2.5.1.47). Catalysed by cysteine synthase: cysK (EG338_00335).

Cysteine biosynthesis, homocysteine + serine => cysteine (module M00338, complete in this genome):
Step 1: L-Serine + L-Homocysteine <=> L-Cystathionine. L-Serine + L-Homocysteine <=> L-Cystathionine + H2O (R01290, EC 4.2.1.22). Catalysed by cystathionine beta-synthase: EG338_09870, EG338_12420.
Step 2: L-Cystathionine <=> L-Cysteine. L-Cystathionine + H2O <=> L-Cysteine + Ammonia + 2-Oxobutanoate (R01001, EC 4.4.1.1). Catalysed by cystathionine gamma-lyase: EG338_00100.

UDP-GlcA/GalA biosynthesis, UDP-Glc => UDP-GlcA => UDP-GalA (module M00999, complete in this genome):
Step 1: UDP-glucose <=> UDP-glucuronate. UDP-glucose + H2O + 2 NAD+ <=> UDP-glucuronate + 2 NADH + 2 H+ (R00286, EC 1.1.1.22). Catalysed by UDPglucose 6-dehydrogenase: EG338_06115.
Step 2: UDP-glucuronate <=> UDP-D-galacturonate (R01385, EC 5.1.3.6). Catalysed by UDP-glucuronate 4-epimerase: EG338_03205.

Heme biosynthesis, plants and bacteria, glutamate => heme (module M00121, partly present):
Step 1: L-Glutamate <=> L-Glutamyl-tRNA(Glu). tRNA(Glu) + L-Glutamate + ATP <=> L-Glutamyl-tRNA(Glu) + Diphosphate + AMP (R05578, EC 6.1.1.24). Catalysed by nondiscriminating glutamyl-tRNA synthetase: EG338_00990.
Step 2: L-Glutamyl-tRNA(Glu) <=> (S)-4-Amino-5-oxopentanoate. L-Glutamyl-tRNA(Glu) + NADPH + H+ <=> (S)-4-Amino-5-oxopentanoate + tRNA(Glu) + NADP+ (R04109, EC 1.2.1.70). Catalysed by glutamyl-tRNA reductase: hemA (EG338_03825).
Step 3: (S)-4-Amino-5-oxopentanoate <=> 5-Aminolevulinate. 5-Aminolevulinate <=> (S)-4-Amino-5-oxopentanoate (R02272, EC 5.4.3.8). Catalysed by glutamate-1-semialdehyde 2,1-aminomutase: hemL (EG338_00290).
Step 4: 5-Aminolevulinate <=> Porphobilinogen. 2 5-Aminolevulinate <=> Porphobilinogen + 2 H2O (R00036, EC 4.2.1.24). Catalysed by porphobilinogen synthase: hemB (EG338_06875).
Step 5: Porphobilinogen <=> Hydroxymethylbilane. 4 Porphobilinogen + H2O <=> Hydroxymethylbilane + 4 Ammonia (R00084, EC 2.5.1.61). Catalysed by hydroxymethylbilane synthase: EG338_03830.
Step 6: Hydroxymethylbilane <=> Uroporphyrinogen III. Hydroxymethylbilane <=> Uroporphyrinogen III + H2O (R03165, EC 4.2.1.75). Catalysed by uroporphyrinogen-III synthase: EG338_02810, EG338_03835.
Step 7: Uroporphyrinogen III <=> Coproporphyrinogen III. Uroporphyrinogen III <=> Coproporphyrinogen III + 4 CO2 (R03197, EC 4.1.1.37). Catalysed by uroporphyrinogen decarboxylase: hemE (EG338_03840).
Step 8: Coproporphyrinogen III <=> Protoporphyrinogen IX. Coproporphyrinogen III + 2 S-Adenosyl-L-methionine <=> Protoporphyrinogen IX + 2 CO2 + 2 L-Methionine + 2 5'-Deoxyadenosine (R06895, EC 1.3.98.3). Catalysed by oxygen-independent coproporphyrinogen III oxidase: hemN (EG338_12510).
Step 9: Protoporphyrinogen IX <=> Protoporphyrin. Protoporphyrinogen IX + 3 Acceptor <=> Protoporphyrin + 3 Reduced acceptor (R12605, EC 1.3.99.-). Catalysed by protoporphyrinogen IX oxidase: EG338_08980.
Step 10: Protoporphyrin <=> Heme. Protoporphyrin + Fe2+ <=> Heme + 2 H+ (R00310, EC 4.98.1.1). Catalysed by protoporphyrin/coproporphyrin ferrochelatase: EG338_05985.

Tetrahydrofolate biosynthesis, GTP => THF (module M00126, partly present):
Step 1: GTP <=> Formamidopyrimidine nucleoside triphosphate. GTP + H2O <=> Formamidopyrimidine nucleoside triphosphate (R00428, EC 3.5.4.16). Catalysed by GTP cyclohydrolase IA: folE (EG338_05755).
Step 2: Formamidopyrimidine nucleoside triphosphate <=> 2,5-Diaminopyrimidine nucleoside triphosphate. Formamidopyrimidine nucleoside triphosphate + H2O <=> 2,5-Diaminopyrimidine nucleoside triphosphate + Formate (R05046, EC 3.5.4.16). Catalysed by GTP cyclohydrolase IA: folE.
Step 3: 2,5-Diaminopyrimidine nucleoside triphosphate <=> 2,5-Diamino-6-(5'-triphosphoryl-3',4'-trihydroxy-2'-oxopentyl)-amino-4-oxopyrimidine (R05048, EC 3.5.4.16). Catalysed by GTP cyclohydrolase IA: folE.
Step 4: 2,5-Diamino-6-(5'-triphosphoryl-3',4'-trihydroxy-2'-oxopentyl)-amino-4-oxopyrimidine <=> 7,8-Dihydroneopterin 3'-triphosphate. 7,8-Dihydroneopterin 3'-triphosphate + H2O <=> 2,5-Diamino-6-(5'-triphosphoryl-3',4'-trihydroxy-2'-oxopentyl)-amino-4-oxopyrimidine (R04639, EC 3.5.4.16). Catalysed by GTP cyclohydrolase IA: folE.
Step 5: 7,8-Dihydroneopterin 3'-triphosphate <=> Dihydroneopterin phosphate. Reaction R04638. No gene is listed for this step.
Step 6: Dihydroneopterin phosphate <=> 7,8-Dihydroneopterin. Reaction R04621. No gene is listed for this step.
Step 7: 7,8-Dihydroneopterin <=> 6-(Hydroxymethyl)-7,8-dihydropterin. 7,8-Dihydroneopterin <=> Glycolaldehyde + 6-(Hydroxymethyl)-7,8-dihydropterin (R03504, EC 4.1.2.25). Catalysed by 7,8-dihydroneopterin aldolase/epimerase/oxygenase: folB (EG338_06025).
Step 8: 6-(Hydroxymethyl)-7,8-dihydropterin <=> 6-Hydroxymethyl-7,8-dihydropterin diphosphate. ATP + 6-(Hydroxymethyl)-7,8-dihydropterin <=> AMP + 6-Hydroxymethyl-7,8-dihydropterin diphosphate (R03503, EC 2.7.6.3). Catalysed by 2-amino-4-hydroxy-6-hydroxymethyldihydropteridine diphosphokinase: folK (EG338_01095).
Step 9: From the product of step 7: 6-(Hydroxymethyl)-7,8-dihydropterin <=> Dihydropteroate. Reaction R03066. No gene is listed for this step.
Step 10: From the product of step 8: 6-Hydroxymethyl-7,8-dihydropterin diphosphate <=> Dihydropteroate. Reaction R03067. No gene is listed for this step.
Step 11: Dihydropteroate <=> Dihydrofolate. ATP + Dihydropteroate + L-Glutamate <=> ADP + Orthophosphate + Dihydrofolate (R02237, EC 6.3.2.12, 6.3.2.17). Catalysed by dihydrofolate synthase / folylpolyglutamate synthase: EG338_03985.
Step 12: Dihydrofolate <=> Tetrahydrofolate. Tetrahydrofolate + NAD+ <=> Dihydrofolate + NADH + H+ (R00936, EC 1.5.1.3). Catalysed by dihydrofolate reductase: EG338_01185. Alternatively: Tetrahydrofolate + NADP+ <=> Dihydrofolate + NADPH + H+ (R00939, EC 1.5.1.3). Catalysed by dihydrofolate reductase: EG338_01185.

KDO2-lipid A biosynthesis, Raetz pathway, LpxL-LpxM type (module M00060, partly present):
Step 1: UDP-N-acetyl-alpha-D-glucosamine <=> UDP-3-O-(3-hydroxytetradecanoyl)-N-acetylglucosamine. (3R)-3-Hydroxytetradecanoyl-[acyl-carrier protein] + UDP-N-acetyl-alpha-D-glucosamine <=> Acyl-carrier protein + UDP-3-O-(3-hydroxytetradecanoyl)-N-acetylglucosamine (R04567, EC 2.3.1.129). Catalysed by UDP-N-acetylglucosamine acyltransferase: EG338_06505.
Step 2: UDP-3-O-(3-hydroxytetradecanoyl)-N-acetylglucosamine <=> UDP-3-O-(3-hydroxytetradecanoyl)-D-glucosamine. UDP-3-O-(3-hydroxytetradecanoyl)-N-acetylglucosamine + H2O <=> UDP-3-O-(3-hydroxytetradecanoyl)-D-glucosamine + Acetate (R04587, EC 3.5.1.108). Catalysed by UDP-3-O-[3-hydroxymyristoyl] N-acetylglucosamine deacetylase / 3-hydroxyacyl-[acyl-carrier-protein] dehydratase: EG338_06500.
Step 3: UDP-3-O-(3-hydroxytetradecanoyl)-D-glucosamine <=> UDP-2,3-bis(3-hydroxytetradecanoyl)glucosamine. UDP-3-O-(3-hydroxytetradecanoyl)-D-glucosamine + (3R)-3-Hydroxytetradecanoyl-[acyl-carrier protein] <=> UDP-2,3-bis(3-hydroxytetradecanoyl)glucosamine + Acyl-carrier protein (R04550, EC 2.3.1.191). Catalysed by UDP-3-O-[3-hydroxymyristoyl] glucosamine N-acyltransferase: lpxD (EG338_06495), EG338_06515.
Step 4: UDP-2,3-bis(3-hydroxytetradecanoyl)glucosamine <=> Lipid X. UDP-2,3-bis(3-hydroxytetradecanoyl)glucosamine + H2O <=> UMP + Lipid X (R04549, EC 3.6.1.54). Catalysed by UDP-2,3-diacylglucosamine hydrolase: EG338_12900.
Step 5: UDP-2,3-bis(3-hydroxytetradecanoyl)glucosamine + Lipid X <=> Lipid A disaccharide. UDP-2,3-bis(3-hydroxytetradecanoyl)glucosamine + Lipid X <=> UDP + Lipid A disaccharide (R04606, EC 2.4.1.182). Catalysed by lipid-A-disaccharide synthase: EG338_01540.
Step 6: Lipid A disaccharide <=> 2,3,2'3'-Tetrakis(3-hydroxytetradecanoyl)-D-glucosaminyl-1,6-beta-D-glucosamine 1,4'-bisphosphate. ATP + Lipid A disaccharide <=> ADP + 2,3,2'3'-Tetrakis(3-hydroxytetradecanoyl)-D-glucosaminyl-1,6-beta-D-glucosamine 1,4'-bisphosphate (R04657, EC 2.7.1.130). Catalysed by tetraacyldisaccharide 4'-kinase: lpxK (EG338_01240).
Step 7: 2,3,2'3'-Tetrakis(3-hydroxytetradecanoyl)-D-glucosaminyl-1,6-beta-D-glucosamine 1,4'-bisphosphate <=> 3-Deoxy-D-manno-octulosonyl-lipid IV(A). 2,3,2'3'-Tetrakis(3-hydroxytetradecanoyl)-D-glucosaminyl-1,6-beta-D-glucosamine 1,4'-bisphosphate + CMP-3-deoxy-D-manno-octulosonate <=> 3-Deoxy-D-manno-octulosonyl-lipid IV(A) + CMP (R04658, EC 2.4.99.12). Catalysed by 3-deoxy-D-manno-octulosonic-acid transferase: EG338_02115.
Step 8: 3-Deoxy-D-manno-octulosonyl-lipid IV(A) <=> KDO2-lipid IVA. 3-Deoxy-D-manno-octulosonyl-lipid IV(A) + CMP-3-deoxy-D-manno-octulosonate <=> KDO2-lipid IVA + CMP (R05074, EC 2.4.99.13). Catalysed by 3-deoxy-D-manno-octulosonic-acid transferase: EG338_02115.
Step 9: KDO2-lipid IVA <=> Lauroyl-KDO2-lipid IV(A). Dodecanoyl-[acyl-carrier protein] + KDO2-lipid IVA <=> Lauroyl-KDO2-lipid IV(A) + Acyl-carrier protein (R05146, EC 2.3.1.241). Catalysed by Kdo2-lipid IVA lauroyltransferase/acyltransferase: EG338_08855.
Step 10: Lauroyl-KDO2-lipid IV(A) <=> KDO2-lipid A. Reaction R05075. No gene is listed for this step.

Lysine biosynthesis, succinyl-DAP pathway, aspartate => lysine (module M00016, partly present):
Step 1: L-Aspartate <=> 4-Phospho-L-aspartate. Reaction R00480 (EG338_06585, EG338_01880, EG338_09730), as in step 1 of module M00018.
Step 2: 4-Phospho-L-aspartate <=> L-Aspartate 4-semialdehyde. Reaction R02291 (EG338_02555), as in step 2 of module M00018.
Step 3: L-Aspartate 4-semialdehyde <=> (2S,4S)-4-Hydroxy-2,3,4,5-tetrahydrodipicolinate. L-Aspartate 4-semialdehyde + Pyruvate <=> (2S,4S)-4-Hydroxy-2,3,4,5-tetrahydrodipicolinate + H2O (R10147, EC 4.3.3.7). Catalysed by 4-hydroxy-tetrahydrodipicolinate synthase: EG338_07220.
Step 4: (2S,4S)-4-Hydroxy-2,3,4,5-tetrahydrodipicolinate <=> 2,3,4,5-Tetrahydrodipicolinate. 2,3,4,5-Tetrahydrodipicolinate + NAD+ + H2O <=> (2S,4S)-4-Hydroxy-2,3,4,5-tetrahydrodipicolinate + NADH + H+ (R04198, EC 1.17.1.8). Catalysed by 4-hydroxy-tetrahydrodipicolinate reductase: dapB (EG338_08085). Alternatively: 2,3,4,5-Tetrahydrodipicolinate + NADP+ + H2O <=> (2S,4S)-4-Hydroxy-2,3,4,5-tetrahydrodipicolinate + NADPH + H+ (R04199, EC 1.17.1.8). Catalysed by 4-hydroxy-tetrahydrodipicolinate reductase: dapB.
Step 5: 2,3,4,5-Tetrahydrodipicolinate <=> N-Succinyl-2-L-amino-6-oxoheptanedioate. Succinyl-CoA + 2,3,4,5-Tetrahydrodipicolinate + H2O <=> CoA + N-Succinyl-2-L-amino-6-oxoheptanedioate (R04365, EC 2.3.1.117). Catalysed by 2,3,4,5-tetrahydropyridine-2,6-dicarboxylate N-succinyltransferase: EG338_09090.
Step 6: N-Succinyl-2-L-amino-6-oxoheptanedioate <=> N-Succinyl-LL-2,6-diaminoheptanedioate. N-Succinyl-LL-2,6-diaminoheptanedioate + 2-Oxoglutarate <=> N-Succinyl-2-L-amino-6-oxoheptanedioate + L-Glutamate (R04475, EC 2.6.1.17). Catalysed by acetylornithine/N-succinyldiaminopimelate aminotransferase: EG338_09220, EG338_12490.
Step 7: N-Succinyl-LL-2,6-diaminoheptanedioate <=> LL-2,6-Diaminoheptanedioate. Reaction R02734. No gene is listed for this step.
Step 8: LL-2,6-Diaminoheptanedioate <=> meso-2,6-Diaminoheptanedioate (R02735, EC 5.1.1.7). Catalysed by diaminopimelate epimerase: EG338_12635.
Step 9: meso-2,6-Diaminoheptanedioate <=> L-Lysine. meso-2,6-Diaminoheptanedioate <=> L-Lysine + CO2 (R00451, EC 4.1.1.20). Catalysed by diaminopimelate decarboxylase: lysA (EG338_04235).

Menaquinone biosynthesis, chorismate (+ polyprenyl-PP) => menaquinol (module M00116, partly present):
Step 1: Chorismate <=> Isochorismate (R01717, EC 5.4.4.2). Catalysed by isochorismate synthase: EG338_13145.
Step 2: Isochorismate <=> 2-Succinyl-5-enolpyruvyl-6-hydroxy-3-cyclohexene-1-carboxylate. Isochorismate + 2-Oxoglutarate <=> 2-Succinyl-5-enolpyruvyl-6-hydroxy-3-cyclohexene-1-carboxylate + CO2 (R08165, EC 2.2.1.9). Catalysed by 2-succinyl-5-enolpyruvyl-6-hydroxy-3-cyclohexene-1-carboxylate synthase: menD (EG338_02975).
Step 3: 2-Succinyl-5-enolpyruvyl-6-hydroxy-3-cyclohexene-1-carboxylate <=> (1R,6R)-6-Hydroxy-2-succinylcyclohexa-2,4-diene-1-carboxylate. Reaction R08166. No gene is listed for this step.
Step 4: (1R,6R)-6-Hydroxy-2-succinylcyclohexa-2,4-diene-1-carboxylate <=> 2-Succinylbenzoate. Reaction R04031. No gene is listed for this step.
Step 5: 2-Succinylbenzoate <=> 2-Succinylbenzoyl-CoA. ATP + 2-Succinylbenzoate + CoA <=> AMP + Diphosphate + 2-Succinylbenzoyl-CoA (R04030, EC 6.2.1.26). Catalysed by o-succinylbenzoate---CoA ligase: EG338_05385.
Step 6: 2-Succinylbenzoyl-CoA <=> 1,4-Dihydroxy-2-naphthoyl-CoA. 2-Succinylbenzoyl-CoA <=> 1,4-Dihydroxy-2-naphthoyl-CoA + H2O (R07263, EC 4.1.3.36). Catalysed by naphthoate synthase: EG338_11355.
Step 7: 1,4-Dihydroxy-2-naphthoyl-CoA <=> 1,4-Dihydroxy-2-naphthoate. 1,4-Dihydroxy-2-naphthoyl-CoA + H2O <=> 1,4-Dihydroxy-2-naphthoate + CoA (R07262, EC 3.1.2.28). Catalysed by 1,4-dihydroxy-2-naphthoyl-CoA hydrolase: EG338_13150.
Step 8: 1,4-Dihydroxy-2-naphthoate + all-trans-Polyprenyl diphosphate <=> Demethylmenaquinol. all-trans-Polyprenyl diphosphate + 1,4-Dihydroxy-2-naphthoate <=> Demethylmenaquinol + Diphosphate + CO2 (R10757, EC 2.5.1.74). Catalysed by 1,4-dihydroxy-2-naphthoate polyprenyltransferase: menA (EG338_11350).
Step 9: Demethylmenaquinol <=> Menaquinol. Demethylmenaquinol + S-Adenosyl-L-methionine <=> Menaquinol + S-Adenosyl-L-homocysteine (R09736, EC 2.1.1.163). Catalysed by demethylmenaquinone methyltransferase / 2-methoxy-6-polyprenyl-1,4-benzoquinol methylase: ubiE (EG338_07620).

Phenylacetate degradation, phenylaxetate => acetyl-CoA/succinyl-CoA (module M00878, partly present):
Step 1: Phenylacetic acid <=> Phenylacetyl-CoA. Reaction R02539. No gene is listed for this step.
Step 2: Phenylacetyl-CoA <=> 2-(1,2-Epoxy-1,2-dihydrophenyl)acetyl-CoA. Phenylacetyl-CoA + Oxygen + NADPH + H+ <=> 2-(1,2-Epoxy-1,2-dihydrophenyl)acetyl-CoA + H2O + NADP+ (R09838, EC 1.14.13.149). Catalysed by ring-1,2-phenylacetyl-CoA epoxidase subunit PaaA: EG338_05550; ring-1,2-phenylacetyl-CoA epoxidase subunit PaaB: EG338_01335; ring-1,2-phenylacetyl-CoA epoxidase subunit PaaC: paaI (EG338_01340); ring-1,2-phenylacetyl-CoA epoxidase subunit PaaD: paaJ (EG338_01350); ring-1,2-phenylacetyl-CoA epoxidase subunit PaaE: EG338_10620.
Step 3: 2-(1,2-Epoxy-1,2-dihydrophenyl)acetyl-CoA <=> 2-Oxepin-2(3H)-ylideneacetyl-CoA (R09837, EC 5.3.3.18). Catalysed by 2-(1,2-epoxy-1,2-dihydrophenyl)acetyl-CoA isomerase: EG338_01355.
Step 4: 2-Oxepin-2(3H)-ylideneacetyl-CoA <=> 3-Oxo-5,6-dehydrosuberyl-CoA semialdehyde. 2-Oxepin-2(3H)-ylideneacetyl-CoA + H2O <=> 3-Oxo-5,6-dehydrosuberyl-CoA semialdehyde (R09836, EC 3.3.2.12). Catalysed by oxepin-CoA hydrolase / 3-oxo-5,6-dehydrosuberyl-CoA semialdehyde dehydrogenase: paaZ (EG338_01590).
Step 5: 3-Oxo-5,6-dehydrosuberyl-CoA semialdehyde <=> 3-Oxo-5,6-dehydrosuberyl-CoA. 3-Oxo-5,6-dehydrosuberyl-CoA semialdehyde + NADP+ + H2O <=> 3-Oxo-5,6-dehydrosuberyl-CoA + NADPH + H+ (R09820, EC 1.2.1.91). Catalysed by oxepin-CoA hydrolase / 3-oxo-5,6-dehydrosuberyl-CoA semialdehyde dehydrogenase: paaZ.
Step 6: 3-Oxo-5,6-dehydrosuberyl-CoA <=> 5-Carboxy-2-pentenoyl-CoA. 3-Oxo-5,6-dehydrosuberyl-CoA + CoA <=> 5-Carboxy-2-pentenoyl-CoA + Acetyl-CoA (R09839, EC 2.3.1.223). Catalysed by 2-(1,2-epoxy-1,2-dihydrophenyl)acetyl-CoA isomerase: EG338_01355.
Step 7: 5-Carboxy-2-pentenoyl-CoA <=> (3S)-3-Hydroxyadipyl-CoA. Reaction R06942. No gene is listed for this step.
Step 8: (3S)-3-Hydroxyadipyl-CoA <=> 3-Oxoadipyl-CoA. (3S)-3-Hydroxyadipyl-CoA + NAD+ <=> 3-Oxoadipyl-CoA + NADH + H+ (R06941, EC 1.1.1.157, 1.1.1.35). Catalysed by 3-hydroxyacyl-CoA dehydrogenase: EG338_00360; 3-hydroxybutyryl-CoA dehydrogenase: EG338_00360, EG338_01365, EG338_10305, EG338_10485.
Step 9: 3-Oxoadipyl-CoA <=> Succinyl-CoA. Succinyl-CoA + Acetyl-CoA <=> CoA + 3-Oxoadipyl-CoA (R00829, EC 2.3.1.16). Catalysed by acetyl-CoA acyltransferase: EG338_10590.

Tryptophan biosynthesis, chorismate => tryptophan (module M00023, partly present):
Step 1: Chorismate <=> Anthranilate. Chorismate + Ammonia <=> Anthranilate + Pyruvate + H2O (R00985, EC 4.1.3.27). Catalysed by anthranilate synthase component II: EG338_11595. Alternatively: Chorismate + L-Glutamine <=> Anthranilate + Pyruvate + L-Glutamate (R00986, EC 4.1.3.27). Catalysed by anthranilate synthase component II: EG338_11595.
Step 2: Anthranilate <=> N-(5-Phospho-D-ribosyl)anthranilate. N-(5-Phospho-D-ribosyl)anthranilate + Diphosphate <=> Anthranilate + 5-Phospho-alpha-D-ribose 1-diphosphate (R01073, EC 2.4.2.18). Catalysed by anthranilate phosphoribosyltransferase: trpD (EG338_11590).
Step 3: N-(5-Phospho-D-ribosyl)anthranilate <=> 1-(2-Carboxyphenylamino)-1-deoxy-D-ribulose 5-phosphate (R03509, EC 5.3.1.24). Catalysed by phosphoribosylanthranilate isomerase: EG338_11580.
Step 4: 1-(2-Carboxyphenylamino)-1-deoxy-D-ribulose 5-phosphate <=> Indoleglycerol phosphate. 1-(2-Carboxyphenylamino)-1-deoxy-D-ribulose 5-phosphate <=> Indoleglycerol phosphate + CO2 + H2O (R03508, EC 4.1.1.48). Catalysed by indole-3-glycerol phosphate synthase: trpC (EG338_11585).
Step 5: Indoleglycerol phosphate <=> L-Tryptophan. L-Serine + Indoleglycerol phosphate <=> L-Tryptophan + D-Glyceraldehyde 3-phosphate + H2O (R02722, EC 4.2.1.20). Catalysed by tryptophan synthase alpha chain: EG338_11570; tryptophan synthase beta chain: trpB (EG338_11575).

Riboflavin biosynthesis, plants and bacteria, GTP => riboflavin/FMN/FAD (module M00125, partly present):
Step 1: GTP <=> 2,5-Diamino-6-(5-phospho-D-ribosylamino)pyrimidin-4(3H)-one. GTP + 4 H2O <=> Formate + 2,5-Diamino-6-(5-phospho-D-ribosylamino)pyrimidin-4(3H)-one + 2 Orthophosphate (R00425, EC 3.5.4.25). Catalysed by GTP cyclohydrolase II: ribA (EG338_05275); 3,4-dihydroxy 2-butanone 4-phosphate synthase / GTP cyclohydrolase II: ribB (EG338_05910).
Step 2: 2,5-Diamino-6-(5-phospho-D-ribosylamino)pyrimidin-4(3H)-one <=> 5-Amino-6-(5'-phosphoribosylamino)uracil. 2,5-Diamino-6-(5-phospho-D-ribosylamino)pyrimidin-4(3H)-one + H2O <=> 5-Amino-6-(5'-phosphoribosylamino)uracil + Ammonia (R03459, EC 3.5.4.26). Catalysed by diaminohydroxyphosphoribosylaminopyrimidine deaminase / 5-amino-6-(5-phosphoribosylamino)uracil reductase: ribD (EG338_12210).
Step 3: 5-Amino-6-(5'-phosphoribosylamino)uracil <=> 5-Amino-6-(5'-phospho-D-ribitylamino)uracil. 5-Amino-6-(5'-phospho-D-ribitylamino)uracil + NADP+ <=> 5-Amino-6-(5'-phosphoribosylamino)uracil + NADPH + H+ (R03458, EC 1.1.1.193). Catalysed by diaminohydroxyphosphoribosylaminopyrimidine deaminase / 5-amino-6-(5-phosphoribosylamino)uracil reductase: ribD.
Step 4: 5-Amino-6-(5'-phospho-D-ribitylamino)uracil <=> 5-Amino-6-(1-D-ribitylamino)uracil. Reaction R07280. No gene is listed for this step.
Step 5: New starting compound: D-Ribulose 5-phosphate <=> L-3,4-Dihydroxybutan-2-one 4-phosphate. D-Ribulose 5-phosphate <=> L-3,4-Dihydroxybutan-2-one 4-phosphate + Formate (R07281, EC 4.1.99.12). Catalysed by 3,4-dihydroxy 2-butanone 4-phosphate synthase / GTP cyclohydrolase II: ribB.
Step 6: 5-Amino-6-(1-D-ribitylamino)uracil + L-3,4-Dihydroxybutan-2-one 4-phosphate <=> 6,7-Dimethyl-8-(D-ribityl)lumazine. 5-Amino-6-(1-D-ribitylamino)uracil + L-3,4-Dihydroxybutan-2-one 4-phosphate <=> 6,7-Dimethyl-8-(D-ribityl)lumazine + 2 H2O + Orthophosphate (R04457, EC 2.5.1.78). Catalysed by 6,7-dimethyl-8-ribityllumazine synthase: EG338_02735.
Step 7: 6,7-Dimethyl-8-(D-ribityl)lumazine <=> Riboflavin. 2 6,7-Dimethyl-8-(D-ribityl)lumazine <=> Riboflavin + 5-Amino-6-(1-D-ribitylamino)uracil (R00066, EC 2.5.1.9). Catalysed by riboflavin synthase: EG338_01045.
Step 8: Riboflavin <=> FMN. Reaction R00549. No gene is listed for this step.
Step 9: FMN <=> FAD. Reaction R00161. No gene is listed for this step.

Arginine biosynthesis, glutamate => acetylcitrulline => arginine (module M00845, partly present):
Step 1: L-Glutamate <=> N-Acetyl-L-glutamate. Reaction R00259. No gene is listed for this step.
Step 2: N-Acetyl-L-glutamate <=> N-Acetyl-L-glutamate 5-phosphate. ATP + N-Acetyl-L-glutamate <=> ADP + N-Acetyl-L-glutamate 5-phosphate (R02649, EC 2.7.2.8). Catalysed by acetylglutamate kinase: argB (EG338_09230).
Step 3: N-Acetyl-L-glutamate 5-phosphate <=> N-Acetyl-L-glutamate 5-semialdehyde. N-Acetyl-L-glutamate 5-semialdehyde + Orthophosphate + NADP+ <=> N-Acetyl-L-glutamate 5-phosphate + NADPH + H+ (R03443, EC 1.2.1.38). Catalysed by N-acetyl-gamma-glutamyl-phosphate reductase: EG338_09215.
Step 4: N-Acetyl-L-glutamate 5-semialdehyde <=> N-Acetylornithine. N-Acetylornithine + 2-Oxoglutarate <=> N-Acetyl-L-glutamate 5-semialdehyde + L-Glutamate (R02283, EC 2.6.1.11). Catalysed by acetylornithine/N-succinyldiaminopimelate aminotransferase: EG338_09220, EG338_12490.
Step 5: N-Acetylornithine + Carbamoyl phosphate <=> N-Acetyl-L-citrulline. Reaction R07245. No gene is listed for this step.
Step 6: N-Acetyl-L-citrulline <=> L-Citrulline. N-Acetyl-L-citrulline + H2O <=> Acetate + L-Citrulline (R09107, EC 3.5.1.16). Catalysed by acetylornithine deacetylase: EG338_09235.
Step 7: L-Citrulline + L-Aspartate <=> N-(L-Arginino)succinate. ATP + L-Citrulline + L-Aspartate <=> AMP + Diphosphate + N-(L-Arginino)succinate (R01954, EC 6.3.4.5). Catalysed by argininosuccinate synthase: argG (EG338_09210).
Step 8: N-(L-Arginino)succinate <=> L-Arginine + Fumarate. N-(L-Arginino)succinate <=> Fumarate + L-Arginine (R01086, EC 4.3.2.1). Catalysed by argininosuccinate lyase: argH (EG338_09240).

PreQ1 biosynthesis, GTP => 7-Aminomethyl-7-deazaguanine (module M00988, partly present):
Step 1: GTP <=> Formamidopyrimidine nucleoside triphosphate. Reaction R00428 (folE), as in step 1 of module M00126.
Step 2: Formamidopyrimidine nucleoside triphosphate <=> 2,5-Diaminopyrimidine nucleoside triphosphate. Reaction R05046 (folE), as in step 2 of module M00126.
Step 3: 2,5-Diaminopyrimidine nucleoside triphosphate <=> 2,5-Diamino-6-(5'-triphosphoryl-3',4'-trihydroxy-2'-oxopentyl)-amino-4-oxopyrimidine. Reaction R05048 (folE), as in step 3 of module M00126.
Step 4: 2,5-Diamino-6-(5'-triphosphoryl-3',4'-trihydroxy-2'-oxopentyl)-amino-4-oxopyrimidine <=> 7,8-Dihydroneopterin 3'-triphosphate. Reaction R04639 (folE), as in step 4 of module M00126.
Step 5: 7,8-Dihydroneopterin 3'-triphosphate <=> 6-Carboxy-5,6,7,8-tetrahydropterin. 7,8-Dihydroneopterin 3'-triphosphate + H2O <=> 6-Carboxy-5,6,7,8-tetrahydropterin + Acetaldehyde + Triphosphate (R09959, EC 4.1.2.50). Catalysed by 6-pyruvoyltetrahydropterin/6-carboxytetrahydropterin synthase: EG338_12905.
Step 6: 6-Carboxy-5,6,7,8-tetrahydropterin <=> 7-Carboxy-7-carbaguanine. 6-Carboxy-5,6,7,8-tetrahydropterin <=> 7-Carboxy-7-carbaguanine + Ammonia (R10002, EC 4.3.99.3). Catalysed by 7-carboxy-7-deazaguanine synthase: EG338_04585.
Step 7: 7-Carboxy-7-carbaguanine <=> 7-Cyano-7-carbaguanine. Reaction R09978. No gene is listed for this step.
Step 8: 7-Cyano-7-carbaguanine <=> 7-Aminomethyl-7-carbaguanine. Reaction R07605. No gene is listed for this step.

Methylcitrate cycle (module M00982, partly present):
Step 1: Oxaloacetate + Propanoyl-CoA <=> 2-Methylcitrate. Reaction R00931. No gene is listed for this step.
Step 2: 2-Methylcitrate <=> 2-Methyl-trans-aconitate. Reaction R11263. No gene is listed for this step.
Step 3: 2-Methyl-trans-aconitate <=> (Z)-But-2-ene-1,2,3-tricarboxylate. Reaction R11264. No gene is listed for this step.
Step 4: (Z)-But-2-ene-1,2,3-tricarboxylate <=> (2S,3R)-3-Hydroxybutane-1,2,3-tricarboxylate. (2S,3R)-3-Hydroxybutane-1,2,3-tricarboxylate <=> (Z)-But-2-ene-1,2,3-tricarboxylate + H2O (R04425, EC 4.2.1.99). Catalysed by aconitate hydratase A / 2-methylisocitrate dehydratase: EG338_05025.
Step 5: (2S,3R)-3-Hydroxybutane-1,2,3-tricarboxylate <=> Succinate. (2S,3R)-3-Hydroxybutane-1,2,3-tricarboxylate <=> Pyruvate + Succinate (R00409, EC 4.1.3.30). Catalysed by isocitrate/methylisocitrate lyase: aceA.
Step 6: Succinate <=> Fumarate. Reaction R02164 (EG338_01525, EG338_01520, EG338_07320, EG338_01530, EG338_07330), as in step 8 of module M00009.
Step 7: Fumarate <=> (S)-Malate. Reaction R01082 (EG338_04130, fumC), as in step 9 of module M00009.
Step 8: (S)-Malate <=> Oxaloacetate. Reaction R00342 (EG338_00325), as in step 10 of module M00009. Alternatively: Reaction R00361 (mqo), as in step 10 of module M00009.

Shikimate pathway, phosphoenolpyruvate + erythrose-4P => chorismate (module M00022, partly present):
Step 1: Phosphoenolpyruvate + D-Erythrose 4-phosphate <=> 2-Dehydro-3-deoxy-D-arabino-heptonate 7-phosphate. Reaction R01826. No gene is listed for this step.
Step 2: 2-Dehydro-3-deoxy-D-arabino-heptonate 7-phosphate <=> 3-Dehydroquinate. 2-Dehydro-3-deoxy-D-arabino-heptonate 7-phosphate <=> 3-Dehydroquinate + Orthophosphate (R03083, EC 4.2.3.4). Catalysed by 3-dehydroquinate synthase: aroB (EG338_08910).
Step 3: 3-Dehydroquinate <=> 3-Dehydroshikimate. 3-Dehydroquinate <=> 3-Dehydroshikimate + H2O (R03084, EC 4.2.1.10). Catalysed by 3-dehydroquinate dehydratase II: aroQ (EG338_01940).
Step 4: 3-Dehydroshikimate <=> Shikimate. Reaction R02413. No gene is listed for this step.
Step 5: Shikimate <=> Shikimate 3-phosphate. ATP + Shikimate <=> ADP + Shikimate 3-phosphate (R02412, EC 2.7.1.71). Catalysed by shikimate kinase: EG338_07255.
Step 6: Shikimate 3-phosphate <=> 5-O-(1-Carboxyvinyl)-3-phosphoshikimate. Phosphoenolpyruvate + Shikimate 3-phosphate <=> Orthophosphate + 5-O-(1-Carboxyvinyl)-3-phosphoshikimate (R03460, EC 2.5.1.19). Catalysed by 3-phosphoshikimate 1-carboxyvinyltransferase: EG338_01850.
Step 7: 5-O-(1-Carboxyvinyl)-3-phosphoshikimate <=> Chorismate. 5-O-(1-Carboxyvinyl)-3-phosphoshikimate <=> Chorismate + Orthophosphate (R01714, EC 4.2.3.5). Catalysed by chorismate synthase: EG338_05945.

C5 isoprenoid biosynthesis, mevalonate pathway (module M00095, partly present):
Step 1: Acetyl-CoA <=> Acetoacetyl-CoA. 2 Acetyl-CoA <=> CoA + Acetoacetyl-CoA (R00238, EC 2.3.1.16, 2.3.1.9). Catalysed by acetyl-CoA C-acetyltransferase: EG338_08510, EG338_10695; acetyl-CoA acyltransferase: EG338_10590.
Step 2: Acetoacetyl-CoA + Acetyl-CoA <=> (S)-3-Hydroxy-3-methylglutaryl-CoA. (S)-3-Hydroxy-3-methylglutaryl-CoA + CoA <=> Acetyl-CoA + H2O + Acetoacetyl-CoA (R01978, EC 2.3.3.10). Catalysed by hydroxymethylglutaryl-CoA synthase: EG338_00005.
Step 3: (S)-3-Hydroxy-3-methylglutaryl-CoA <=> (R)-Mevalonate. Reaction R02082. No gene is listed for this step.
Step 4: (R)-Mevalonate <=> (R)-5-Phosphomevalonate. ATP + (R)-Mevalonate <=> ADP + (R)-5-Phosphomevalonate (R02245, EC 2.7.1.36). Catalysed by mevalonate kinase: EG338_10705.
Step 5: (R)-5-Phosphomevalonate <=> (R)-5-Diphosphomevalonate. Reaction R03245. No gene is listed for this step.
